One subsystem of AGORA2 Escherichia coli 5 0588, a genome-scale metabolic model of Escherichia coli 5 0588, version 2.01: 14 reactions and 18 genes.

1. Erythrose 4-phosphate dehydrogenase, EC 1.2.1.72
   D-Erythrose 4-phosphate + H2O + NAD+ <-> 4-Phospho-D-erythronate + 2 H+ + NADH  (cytosol)
   Genes: 869671.4.746.peg

2. Erythronate 4-phosphate (4per) dehydrogenase, EC 1.1.1.290
   4-Phospho-D-erythronate + NAD+ <-> H+ + NADH + 2-Oxo-3-hydroxy-4-phosphobutanoate  (cytosol)
   Genes: 869671.4.1729_3.peg

3. O-Phospho-4-hydroxy-L-threonine:2-oxoglutarate aminotransferase, EC 2.6.1.52
   L-glutamate + 2-Oxo-3-hydroxy-4-phosphobutanoate <-> 2-Oxoglutarate + O-Phospho-4-hydroxy-L-threonine  (cytosol)
   Genes: 869671.4.434.peg

4. 4-Hydroxy-L-threonine synthase, EC 4.2.3.1
   H2O + O-Phospho-4-hydroxy-L-threonine -> 4-Hydroxy-L-threonine + phosphate  (cytosol)
   Genes: WP_000781063.1 or EC50588_RS04630

5. NAD-dependent threonine 4-phosphate dehydrogenase, EC 1.1.1.262
   NAD+ + O-Phospho-4-hydroxy-L-threonine <-> 2-Amino-3-oxo-4-phosphonooxybutyrate + H+ + NADH  (cytosol)
   Genes: 869671.4.3994_6.peg

6. 4-hydroxythreonine-4-phosphate dehydrogenase, EC 1.1.1.262
   2-Amino-3-oxo-4-phosphonooxybutyrate + H+ -> 3-Amino-2-oxopropyl phosphate + CO2  (cytosol)
   Genes: EC50588_RS04405 or WP_000241259.1

7. pyridoxine 5-phosphate synthase, EC 2.6.99.2
   3-Amino-2-oxopropyl phosphate + 1-deoxy-D-xylulose 5-phosphate -> 2 H2O + H+ + Pyridoxine 5-phosphate + phosphate  (cytosol)
   Genes: 869671.4.2024.peg

8. Pyridoxine 5-Phosphate Oxidase, EC 1.4.3.5
   O2 + Pyridoxine 5-phosphate -> Hydrogen peroxide + Pyridoxal 5-phosphate  (cytosol)
   Genes: 869671.4.990.peg

9. pyridoxine 5-phosphate oxidase (anaerboic, EC 1.4.3.5
   NAD+ + Pyridoxine 5-phosphate -> H+ + NADH + Pyridoxal 5-phosphate  (cytosol)

10. 4-(phosphonooxy)threonine:NAD oxidoreductase
   NAD+ + O-Phospho-4-hydroxy-L-threonine <-> 3-Amino-2-oxopropyl phosphate + CO2 + NADH  (cytosol)
   Genes: WP_000241259.1 or EC50588_RS04405

11. Pyridoxamine Kinase, EC 2.7.1.35
   ATP + Pyridoxamine -> ADP + H+ + Pyridoxamine 5-phosphate  (cytosol)
   Genes: (EC50588_RS18485 or WP_000789751.1 or EC50588_RS14420) or (WP_000241660.1 or EC50588_RS04635)

12. Pyridoxamine 5-Phosphate Oxidase, EC 1.4.3.5
   H2O + O2 + Pyridoxamine 5-phosphate -> Hydrogen peroxide + Ammonium + Pyridoxal 5-phosphate  (cytosol)
   Genes: EC50588_RS18475

13. Pyridoxal Kinase, EC 2.7.1.35
   ATP + Pyridoxal -> ADP + H+ + Pyridoxal 5-phosphate  (cytosol)
   Genes: 869671.4.1878_11.peg or 869671.4.988_11.peg

14. Pyridoxine Kinase, EC 2.7.1.35
   ATP + Pyridoxine -> ADP + H+ + Pyridoxine 5-phosphate  (cytosol)
   Genes: (WP_000789751.1 or EC50588_RS18485 or EC50588_RS14420) or (EC50588_RS04635 or WP_000241660.1)

Subsystem: Vitamin B6 metabolism